A KEGG organism pathway
Organism: Clavispora lusitaniae ATCC 42720 (Eukaryotes > Fungi > Ascomycetes > Pichiomycetes)
Derived from the reference map by orthology, which does not show that the pathway is active here.

Reactions:
  cis-4-Hydroxy-D-proline => 1-Pyrroline-4-hydroxy-2-carboxylate. cis-4-Hydroxy-D-proline + Oxygen <=> 1-Pyrroline-4-hydroxy-2-carboxylate + Hydrogen peroxide (R04221, EC 1.4.3.3). Catalysed by D-amino-acid oxidase: CLUG_00102, CLUG_02525, CLUG_02408.
  D-Arginine => D-Ornithine. D-Arginine + H2O <=> D-Ornithine + Urea (R02458, EC 3.5.3.10). Catalysed by guanidinobutyrase / D-arginase: CLUG_01917, CLUG_04133.
  D-Ornithine => 5-Amino-2-oxopentanoic acid. D-Ornithine + H2O + Oxygen <=> 5-Amino-2-oxopentanoic acid + Ammonia + Hydrogen peroxide (R02457, EC 1.4.3.3). Catalysed by D-amino-acid oxidase: CLUG_00102, CLUG_02525, CLUG_02408.
  D-Arginine => 5-Guanidino-2-oxopentanoate. D-Arginine + H2O + Oxygen <=> 5-Guanidino-2-oxopentanoate + Ammonia + Hydrogen peroxide (R02923, EC 1.4.3.3). Catalysed by D-amino-acid oxidase: CLUG_00102, CLUG_02525, CLUG_02408.
  D-Phenylalanine => N-Acetyl-D-phenylalanine. Acetyl-CoA + D-Phenylalanine <=> CoA + N-Acetyl-D-phenylalanine (R03903, EC 2.3.1.36). Catalysed by D-amino-acid N-acetyltransferase: CLUG_00306.
  D-Proline => 1-Pyrroline-2-carboxylate. D-Proline + Oxygen <=> 1-Pyrroline-2-carboxylate + Hydrogen peroxide (R02894, EC 1.4.3.3). Catalysed by D-amino-acid oxidase: CLUG_00102, CLUG_02525, CLUG_02408.

Compounds on the reference map, across all species:
Pyruvate; L-Glutamate; 2-Oxoglutarate; Oxaloacetate; Glycine; L-Alanine; L-Lysine; L-Aspartate; L-Arginine; L-Glutamine; L-Serine; L-Methionine; L-Ornithine; L-Phenylalanine; Acetaldehyde; L-Cysteine; D-Alanine; Putrescine; L-Histidine; L-Proline; Phenylpyruvate; L-Threonine; D-Glutamate; D-Aspartate; 5-Aminopentanoate; 2,5-Dioxopentanoate; D-Ornithine; N-Acetyl-L-glutamate; LL-2,6-Diaminoheptanedioate; meso-2,6-Diaminoheptanedioate; UDP-N-acetylmuramoyl-L-alanyl-D-glutamate; D-Lysine; D-Serine; D-Proline; D-Arginine; D-Cysteine; D-Glutamine; D-Threonine; D-Methionine; D-Alanyl-D-alanine; 5-Amino-2-oxopentanoic acid; Hydroxyproline; 4-Methylthio-2-oxobutanoic acid; Bacitracin; Cadaverine; D-Lombricine; 5-Oxo-D-proline; D-Phenylalanine; N-Phospho-D-lombricine; 6-Amino-2-oxohexanoate; 2-Amino-4-oxopentanoic acid; cis-4-Hydroxy-D-proline; 1-Pyrroline-2-carboxylate; 5-Guanidino-2-oxopentanoate; 5-D-Glutamyl-D-glutamyl-peptide; (2R,4S)-2,4-Diaminopentanoate; O-D-Alanyl-poly(ribitol phosphate); 1-Pyrroline-4-hydroxy-2-carboxylate; D-Alanyl-alanyl-poly(glycerolphosphate); (2R,5S)-2,5-Diaminohexanoate; N-Acetyl-D-phenylalanine; 2-Amino-5-oxohexanoate; Linatine; 2-Oxo-4-hydroxy-5-aminovalerate; Pyrrole-2-carboxylate; D-Histidine; Staphylopine; (2S)-2-Amino-4-{[(1R)-1-carboxy-2-(1H-imidazol-4-yl)ethyl]amino}butanoate; N-Acetyl-D-glutamate

This pathway is D-Amino acid metabolism - Clavispora lusitaniae ATCC 42720.
KEGG pathway clu00470
Class: Metabolism > Metabolism of other amino acids

Related pathways:
  Glycolysis / Gluconeogenesis; Citrate cycle (TCA cycle); Alanine, aspartate and glutamate metabolism; Glycine, serine and threonine metabolism; Cysteine and methionine metabolism; Lysine biosynthesis; Lysine degradation; Arginine and proline metabolism; Histidine metabolism; Phenylalanine metabolism; Pyruvate metabolism
